Alginate biosynthesis in Pseudomonas putida KT2440
Subsystem of lb-wt_transition_phaseContext_Model (extrevaro/e-merlin), a genome-scale metabolic model of Pseudomonas putida KT2440. It holds 6 reactions and 4 genes.
The model file names no subsystems; reactions are grouped by the subsystem or pathway that their identifiers have in BiGG, VMH, KEGG or MetaCyc, so a group may be only a fragment of its pathway.

1. GDP mannose 6 dehydrogenase
   GDP-D-mannose + H2O + 2 NAD+ -> GDP D mannuronate + 3 H+ + 2 NADH  (cytosol)
   Genes: PP_1288

2. O Acetylation of Alginate  2 units   acetyl coa dependent
   Acetyl-CoA [cytosol] + Prealginate KT2440 beta 1 4 linked copolymers of beta D mannuronic acid 5 units [periplasm] -> CoA [cytosol] + Polymer 5 units of D mannuronate 1units acetylated [periplasm]
   Genes: PP_1278 and PP_1279 and PP_1280

3. O Acetylation of Alginate  2 units   acetyl coa dependent
   2 Acetyl-CoA [cytosol] + Prealginate KT2440 beta 1 4 linked copolymers of beta D mannuronic acid 5 units [periplasm] -> 2 CoA [cytosol] + Polymer 5 units of D mannuronate 2 units acetylated [periplasm]
   Genes: PP_1279 and PP_1280

4. O Acetylation of Alginate  3 units   acetyl coa dependent
   3 Acetyl-CoA [cytosol] + Prealginate KT2440 beta 1 4 linked copolymers of beta D mannuronic acid 5 units [periplasm] -> 3 CoA [cytosol] + Polymer 5 units of D mannuronate 3 units acetylated [periplasm]
   Genes: PP_1278 and PP_1279 and PP_1280

5. O Acetylation of Alginate  4 units   acetyl coa dependent
   4 Acetyl-CoA [cytosol] + Prealginate KT2440 beta 1 4 linked copolymers of beta D mannuronic acid 5 units [periplasm] -> 4 CoA [cytosol] + Polymer 5 units of D mannuronate 4 units acetylated [periplasm]
   Genes: PP_1278 and PP_1279 and PP_1280

6. O Acetylation of Alginate  5 units   acetyl coa dependent
   5 Acetyl-CoA [cytosol] + Prealginate KT2440 beta 1 4 linked copolymers of beta D mannuronic acid 5 units [periplasm] -> Alginate 5 units of D mannuronate completelly acetylated [periplasm] + 5 CoA [cytosol]
   Genes: PP_1278 and PP_1279 and PP_1280